One subsystem of Model Exported from COBRA Toolbox (hongzhonglu/yeast_GEM_multi_omics_analysis), a genome-scale metabolic model of Saccharomyces cerevisiae S288C: 10 reactions and 10 genes.

reaction | equation | compartment | EC | gene rule | PMID
2-dehydropantoate 2-reductase | 2-dehydropantoate + H+ + NADPH -> (R)-pantoate + NADP(+) | cytoplasm | - | PAN5 [YHR063C] | -
pantothenate synthase | (R)-pantoate + ATP + beta-alanine -> (R)-pantothenate + AMP + diphosphate + H+ | cytoplasm | - | PAN6 [YIL145C] | -
pantothenate kinase | (R)-pantothenate + ATP -> (R)-4'-phosphopantothenic acid + ADP + H+ | cytoplasm | - | CAB1 [YDR531W] | -
phosphopantothenate-cysteine ligase | (R)-4'-phosphopantothenic acid + CTP + L-cysteine -> CMP + diphosphate + H+ + N-[(R)-4-phosphonopantothenoyl]-L-cysteine | cytoplasm | - | CAB2 [YIL083C] | -
phosphopantothenoylcysteine decarboxylase | H+ + N-[(R)-4-phosphonopantothenoyl]-L-cysteine -> CO2 + pantetheine 4'-phosphate | cytoplasm | - | CAB3 [YKL088W] and SIS2 [YKR072C] and VHS3 [YOR054C] | -
pantetheine-phosphate adenylyltransferase | ATP + H+ + pantetheine 4'-phosphate -> 3'-dephospho-CoA + diphosphate | cytoplasm | - | CAB4 [YGR277C] | -
dephospho-CoA kinase | 3'-dephospho-CoA + ATP -> ADP + CoA + H+ | cytoplasm | - | CAB5 [YDR196C] | -
3-methyl-2-oxobutanoate hydroxymethyltransferase | 3-methyl-2-oxobutanoate + 5,10-methylenetetrahydrofolate + H2O -> 2-dehydropantoate + THF | cytoplasm | - | ECM31 [YBR176W] | -
panthetheine-phosphate adenylyltransferase | ATP + H+ + pantetheine 4'-phosphate -> 3'-dephospho-CoA + diphosphate | cytoplasm | - | - | -
dephospho-CoA kinase | 3'-dephospho-CoA + ATP -> ADP + CoA + H+ | cytoplasm | - | CAB5 [YDR196C] | -

Subsystem: Pantothenate and coa biosynthesis